Pathway: Alanine, aspartate and glutamate metabolism - Salmonella enterica subsp. enterica serovar Paratyphi C
KEGG pathway sei00250
Organism: Salmonella enterica subsp. enterica serovar Paratyphi C (Prokaryotes > Bacteria > Enterobacteria > Salmonella)
Derived from the reference map by orthology, which does not show that the pathway is active here.
Class: Metabolism > Amino acid metabolism

[GABA (gamma-Aminobutyrate) shunt (module M00027, partly present)]
1) L-Glutamate => 4-Aminobutanoate. Reaction R00261. No gene is listed for this step.
2) 4-Aminobutanoate <=> Succinate semialdehyde. 4-Aminobutanoate + 2-Oxoglutarate <=> Succinate semialdehyde + L-Glutamate (R01648, EC 2.6.1.19). Catalysed by 4-aminobutyrate aminotransferase / (S)-3-amino-2-methylpropionate transaminase / 5-aminovalerate transaminase: gabT (SPC_2835).
3) Succinate semialdehyde => Succinate. Succinate semialdehyde + NAD+ + H2O <=> Succinate + NADH + H+ (R00713, EC 1.2.1.16, 1.2.1.24). Catalysed by succinate-semialdehyde dehydrogenase / glutarate-semialdehyde dehydrogenase: gabD (SPC_2834); succinate-semialdehyde dehydrogenase: yneI (SPC_2204). Alternatively: Succinate semialdehyde + NADP+ + H2O <=> Succinate + NADPH + H+ (R00714, EC 1.2.1.16, 1.2.1.79). Catalysed by succinate-semialdehyde dehydrogenase / glutarate-semialdehyde dehydrogenase: gabD; succinate-semialdehyde dehydrogenase: yneI.

[Further reactions]
L-Glutamate <=> Ammonia + 2-Oxoglutarate. L-Glutamate + NAD+ + H2O <=> 2-Oxoglutarate + Ammonia + NADH + H+ (R00243, EC 1.4.1.3). Catalysed by glutamate dehydrogenase (NAD(P)+): SPC_1935.
L-Glutamate <=> Ammonia + 2-Oxoglutarate. L-Glutamate + NADP+ + H2O <=> 2-Oxoglutarate + Ammonia + NADPH + H+ (R00248, EC 1.4.1.13, 1.4.1.3, 1.4.1.4). Catalysed by glutamate dehydrogenase (NAD(P)+): SPC_1935; glutamate dehydrogenase (NADP+): gdhA (SPC_2433); glutamate synthase (NADPH) large chain: gltB (SPC_3400); glutamate synthase (NADPH) small chain: gltD (SPC_3401).
L-Glutamine + 2-Oxoglutarate => L-Glutamate. 2 L-Glutamate + NADP+ <=> L-Glutamine + 2-Oxoglutarate + NADPH + H+ (R00114, EC 1.4.1.13). Catalysed by glutamate synthase (NADPH) large chain: gltB; glutamate synthase (NADPH) small chain: gltD.
L-Glutamate => L-Glutamine. ATP + L-Glutamate + Ammonia <=> ADP + Orthophosphate + L-Glutamine (R00253, EC 6.3.1.2). Catalysed by glutamine synthetase: glnA (SPC_4110).
L-Glutamine => Ammonia + L-Glutamate. L-Glutamine + H2O <=> L-Glutamate + Ammonia (R00256, EC 6.3.5.5). Catalysed by carbamoyl-phosphate synthase large subunit: carB (SPC_0072); carbamoyl-phosphate synthase small subunit: carA (SPC_0071).
L-Glutamine => Carbamoyl phosphate. 2 ATP + L-Glutamine + HCO3- + H2O <=> 2 ADP + Orthophosphate + L-Glutamate + Carbamoyl phosphate (R00575, EC 6.3.5.5). Catalysed by carbamoyl-phosphate synthase large subunit: carB; carbamoyl-phosphate synthase small subunit: carA.
2-Oxoglutaramate => 2-Oxoglutarate. 2-Oxoglutaramate + H2O <=> 2-Oxoglutarate + Ammonia (R00269, EC 3.5.1.3). Catalysed by omega-amidase: yafV (SPC_0319).
L-Glutamine => D-Glucosamine 6-phosphate. L-Glutamine + D-Fructose 6-phosphate <=> L-Glutamate + D-Glucosamine 6-phosphate (R00768, EC 2.6.1.16). Catalysed by glutamine---fructose-6-phosphate transaminase (isomerizing): glmS (SPC_3946).
L-Glutamine => 5-Phosphoribosylamine. 5-Phosphoribosylamine + Diphosphate + L-Glutamate <=> L-Glutamine + 5-Phospho-alpha-D-ribose 1-diphosphate + H2O (R01072, EC 2.4.2.14). Catalysed by amidophosphoribosyltransferase: purF (SPC_1344).
(S)-1-Pyrroline-5-carboxylate <=> L-Glutamate. (S)-1-Pyrroline-5-carboxylate + NAD+ + 2 H2O <=> L-Glutamate + NADH + H+ (R00707, EC 1.2.1.88). Catalysed by RHH-type transcriptional regulator, proline utilization regulon repressor / proline dehydrogenase / delta 1-pyrroline-5-carboxylate dehydrogenase: putA (SPC_2625).
(S)-1-Pyrroline-5-carboxylate <=> L-Glutamate. (S)-1-Pyrroline-5-carboxylate + NADP+ + 2 H2O <=> L-Glutamate + NADPH + H+ (R00708, EC 1.2.1.88). Catalysed by RHH-type transcriptional regulator, proline utilization regulon repressor / proline dehydrogenase / delta 1-pyrroline-5-carboxylate dehydrogenase: putA.
L-Alanine <=> Pyruvate. L-Alanine + 2-Oxoglutarate <=> Pyruvate + L-Glutamate (R00258, EC 2.6.1.2). Catalysed by alanine-synthesizing transaminase: yfbQ (SPC_1377).
2-Oxosuccinamate => Oxaloacetate. 2-Oxosuccinamate + H2O <=> Oxaloacetate + Ammonia (R00348, EC 3.5.1.3). Catalysed by omega-amidase: yafV.
L-Aspartate <=> Oxaloacetate. L-Aspartate + 2-Oxoglutarate <=> Oxaloacetate + L-Glutamate (R00355, EC 2.6.1.1). Catalysed by aspartate aminotransferase: aspC (SPC_0999).
L-Aspartate => Oxaloacetate. L-Aspartate + H2O + Oxygen <=> Oxaloacetate + Ammonia + Hydrogen peroxide (R00357, EC 1.4.3.16). Catalysed by L-aspartate oxidase: nadB (SPC_2752).
L-Aspartate => L-Asparagine. ATP + L-Aspartate + Ammonia <=> AMP + Diphosphate + L-Asparagine (R00483, EC 6.3.1.1). Catalysed by aspartate--ammonia ligase: asnA (SPC_3962).
L-Asparagine => L-Aspartate. L-Asparagine + H2O <=> L-Aspartate + Ammonia (R00485, EC 3.5.1.1). Catalysed by L-asparaginase: ansA (SPC_2438), ansB (SPC_3171), SPC_3672; L-asparaginase / beta-aspartyl-peptidase: ybiK (SPC_0844).
L-Aspartate => Fumarate. L-Aspartate <=> Fumarate + Ammonia (R00490, EC 4.3.1.1). Catalysed by aspartate ammonia-lyase: aspA (SPC_4476).
L-Aspartate <=> D-Aspartate (R00491, EC 5.1.1.13). Catalysed by aspartate racemase: SPC_4647.
L-Aspartate <=> L-Asparagine. ATP + L-Aspartate + L-Glutamine + H2O <=> AMP + Diphosphate + L-Asparagine + L-Glutamate (R00578, EC 6.3.5.4). Catalysed by asparagine synthase (glutamine-hydrolysing): asnB (SPC_0689).
L-Aspartate => N6-(1,2-Dicarboxyethyl)-AMP. GTP + IMP + L-Aspartate <=> GDP + Orthophosphate + N6-(1,2-Dicarboxyethyl)-AMP (R01135, EC 6.3.4.4). Catalysed by adenylosuccinate synthase: purA (SPC_4513).
N6-(1,2-Dicarboxyethyl)-AMP => Fumarate. N6-(1,2-Dicarboxyethyl)-AMP <=> Fumarate + AMP (R01083, EC 4.3.2.2). Catalysed by adenylosuccinate lyase: purB (SPC_2512).
L-Aspartate => N-Carbamoyl-L-aspartate. Carbamoyl phosphate + L-Aspartate <=> Orthophosphate + N-Carbamoyl-L-aspartate (R01397, EC 2.1.3.2). Catalysed by aspartate carbamoyltransferase catalytic subunit: pyrB (SPC_4592); aspartate carbamoyltransferase regulatory subunit: pyrI (SPC_4591).
L-Aspartate => N-(L-Arginino)succinate. ATP + L-Citrulline + L-Aspartate <=> AMP + Diphosphate + N-(L-Arginino)succinate (R01954, EC 6.3.4.5). Catalysed by argininosuccinate synthase: argG (SPC_3360).
N-(L-Arginino)succinate => Fumarate. N-(L-Arginino)succinate <=> Fumarate + L-Arginine (R01086, EC 4.3.2.1). Catalysed by argininosuccinate lyase: argH (SPC_4232).
